One subsystem of iexGF_MM_BT (opencobra/cobratoolbox), a genome-scale metabolic model of Bacteroides thetaiotaomicron VPI-5482: 12 reactions and 27 genes.

reaction | equation | compartment | EC | gene rule | PMID
galactokinase | MMatp + MMgal => MMadp + MMh + MMgal1p | cytosol | - | 69976.1 or 69976.2 or 14635.1 | -
galactose-1-phosphate uridylyltransferase | MMh + MMutp + MMgal1p <=> MMudpgal + MMppi | cytosol | - | 14430.1 or 14430.2 or 14430.3 | -
UTP-glucose-1-phosphate uridylyltransferase | MMh + MMg1p + MMutp <=> MMppi + MMudpg | cytosol | - | 216558.1 or 216558.2 | -
UDPglucose 4-epimerase | MMudpg <=> MMudpgal | cytosol | - | 74246.1 or 74246.2 | -
UDPglucose--hexose-1-phosphate uridylyltransferase | MMgal1p + MMudpg <=> MMudpgal + MMg1p | cytosol | - | 14430.1 or 14430.2 or 14430.3 | -
D-Galactose:NADP+ 1-oxidoreductase | MMh + MMnadph + MMgal <=> MMnadp + MMgalt | cytosol | - | 58810.1 or 11677.1 or 58810.2 | -
ketohexokinase (D-tagatose) | MMatp + MMtagat-D => MMadp + MMh + MMtag1p-D | cytosol | - | 16548.1 or 16548.2 | -
D-Tagatose 1-phosphate D-glyceraldehyde-3-phosphate-lyase | MMtag1p-D <=> MMdhap + MMglyald | cytosol | - | 230163.1 | -
b-galactosidase, extracellular | MMh2o + MMlcts => MMglc-D + MMgal | extracellular space | - | 226413.1 | -
b-galactosidase,lysosomal | MMh2o + MMlcts => MMgal + MMglc-D | compartment l | - | 50917.1 or 19025.1 or 12091.1 or 18010.1 | -
sucrose hydrolyzing enxyme, extracellular | MMh2o + MMsucr => MMglc-D + MMfru | extracellular space | - | 232714.1 or 69983.1 | -
UDPgalactose:D-glucose 4-beta-D-galactosyltransferase, Golgi apparatus | MMudpgal + MMglc-D => MMh + MMudp + MMlcts | Golgi apparatus | - | 16770.1 or 14595.1 or 53418.1 or 53418.2 | -

Subsystem: Galactose metabolism